C_acetobutylicum (DriesClose/Validation-PaRMMoSaHN): trehalose degradation II (cytosolic)
Organism: an organism or community that the file does not name
3 reactions and 1 gene.

1. ATP:D-glucose 6-phosphotransferase, EC 2.7.1.1, 2.7.1.2
   D-Glucose + ATP => H+ + ADP + D-glucose-6-phosphate  (cytosol)
   Genes: BCPNCO_13295

2. ATP:beta-D-glucose 6-phosphotransferase, EC 2.7.1.1, 2.7.1.2
   beta-D-Glucose + ATP => H+ + ADP + beta-D-Glucose 6-phosphate  (cytosol)
   Genes: BCPNCO_13295

3. ATP:alpha-D-glucose 6-phosphotransferase, EC 2.7.1.1, 2.7.1.2
   ATP + ALPHA-D-GLUCOSE => H+ + ADP + 6-O-phosphonato-alpha-D-glucopyranose  (cytosol)
   Genes: BCPNCO_13295